Generated by homology with MetaCyc database (JunGeng/Microbiota-D3): 8-amino-7-oxononanoate biosynthesis I
Organism: Haemophilus parainfluenzae ATCC 33392
8 reactions and 5 genes.

1. 3-oxo-glutaryl-[acp] methyl ester reductase (RXN-11476), EC 1.1.1.100
   3-Ketoglutaryl-ACP-methyl-ester + NADPH + H+ => 3-Hydroxyglutaryl-ACP-methyl-ester + NADP+  (system)
   Genes: fabG [WP_005695317.1] or fabG [WP_005695321.1]

2. 3-hydroxyglutaryl-[acp] methyl ester dehydratase (RXN-11477), EC 4.2.1.59
   3-Hydroxyglutaryl-ACP-methyl-ester => Enoylglutaryl-ACP-methyl-esters + H2O  (system)
   Genes: fabZ [WP_005696774.1]

3. enoylglutaryl-[acp] methyl ester reductase (RXN-11478), EC 1.3.1.9
   Enoylglutaryl-ACP-methyl-esters + NADH + H+ => Glutaryl-ACP-methyl-esters + NAD+  (system)
   Genes: I6H57_RS02610 [WP_005698769.1]

4. 3-oxo-pimeloyl-[acp] methyl ester synthase (RXN-11479), EC 2.3.1.179, 2.3.1.41
   Glutaryl-ACP-methyl-esters + Malonyl-acyl-carrierprotein- + H+ => 3-Ketopimeloyl-ACP-methyl-esters + Acyl carrier protein + CO2  (system)
   Genes: fabB [WP_005695877.1]

5. 3-oxo-pimeloyl-[acp] methyl ester reductase (RXN-11480), EC 1.1.1.100
   3-Ketopimeloyl-ACP-methyl-esters + NADPH + H+ => 3-hydroxypimeloyl-ACP-methyl-esters + NADP+  (system)
   Genes: fabG [WP_005695317.1] or fabG [WP_005695321.1]

6. 3-hydroxypimeloyl-[acp] methyl ester dehydratase (RXN-11481), EC 4.2.1.59
   3-hydroxypimeloyl-ACP-methyl-esters => Enoylpimeloyl-ACP-methyl-esters + H2O  (system)
   Genes: fabZ [WP_005696774.1]

7. enoylpimeloyl-[acp] methyl ester reductase (RXN-11482), EC 1.3.1.9
   Enoylpimeloyl-ACP-methyl-esters + NADH + H+ => NAD+ + O-[S-(6-methoxycarbonylhexanoyl)pantetheine-4'-phosphoryl]-L-serine(1-) residue  (system)
   Genes: I6H57_RS02610 [WP_005698769.1]

8. pimeloyl-[acp] methyl ester esterase;pimeloyl-[acyl-carrier protein] methyl ester esterase;pimelyl-[acyl-carrier protein] methyl ester esterase (RXN-11483), EC 3.1.1.85
   O-[S-(6-methoxycarbonylhexanoyl)pantetheine-4'-phosphoryl]-L-serine(1-) residue + H2O => methanol + H+ + 7-Hydroxy-7-oxoheptanoyl-[acyl-carrier protein]  (system)
   Genes: I6H57_RS03040 [WP_005695866.1]
   Rhea 42701; KEGG R09725